Glycerophospholipid metabolism in Lactobacillus delbrueckii subsp. bulgaricus PB2003/044-T3-4
Subsystem of 784613.4 (emmamglass/ProbioticsAndWomensHealth), a genome-scale metabolic model of Lactobacillus delbrueckii subsp. bulgaricus PB2003/044-T3-4. It holds 11 reactions and 12 genes.
The model file names no subsystems; reactions are grouped by the subsystem or pathway that their identifiers have in BiGG, VMH, KEGG or MetaCyc, so a group may be only a fragment of its pathway.
Gene identifiers with a prefix, such as ldb:Ldb1925, appear to be sequence matches in KEGG and can belong to other species.

1. Glycerophosphodiester phosphodiesterase (Glycerophosphoethanolamine) (rxn29959_c), EC 3.1.4.2, 3.1.4.46
   Glycerophosphoethanolamine + H2O => Glycerol-3-phosphate + Aminoethanol + H+  (cytosol)
   Genes: ldb:Ldb1925 or bcf:bcf_13095 or ldb:Ldb1922

2. 1.1.1.8-RXN (rxn37873_c), EC 1.1.1.94
   NAD + Glycerol-3-phosphate <=> NADH + H+ + Glycerone-phosphate  (cytosol)
   Genes: lde:LDBND_1802 or ldl:LBU_0515

3. Glycerol-3-Phosphate Dehydrogenase (Nad(P)+)-(Nadp) (rxn31786_c), EC 1.1.1.94
   NADP + Glycerol-3-phosphate <=> NADPH + H+ + Glycerone-phosphate  (cytosol)
   Genes: lde:LDBND_1802 or ldl:LBU_0515

4. CTP:sn-glycerol-3-phosphate cytidylyltransferase (rxn00621_c), EC 2.7.7.39
   CTP + Glycerol-3-phosphate <=> CDPglycerol + PPi  (cytosol)
   Genes: lde:LDBND_1783

5. CDPdiacylglycerol:sn-glycerol-3-phosphate 3-phosphatidyltransferase (rxn06045_c), EC 2.7.8.5
   Glycerol-3-phosphate + CDP-diacylglycerol <=> Phosphatidylglycerophosphate + CMP + H+  (cytosol)
   Genes: ldb:Ldb0598

6. Sn-Glycero-3-Phosphocholine Glycerophosphohydrolase (rxn33398_c), EC 3.1.4.2, 3.1.4.46
   Glycerophosphocholine + H2O => Choline + H+ + Glycerol-3-phosphate  (cytosol)
   Genes: ldb:Ldb1925 or bcf:bcf_13095 or ldb:Ldb1922

7. cardiolipin synthase (rxn07267_c), EC 2.7.8.-
   2 Phosphatidylglycerol <=> Glycerol + Cardiolipin  (cytosol)
   Genes: lde:LDBND_0146 or xph:XppCFBP6546_13635 or caba:SBC2_45820

8. S-Adenosyl-L-methionine:phosphatidylethanolamine N-methyltransferase (rxn06091_c), EC 2.1.1.17
   Phosphatidylethanolamine + S-Adenosyl-L-methionine <=> Phosphatidyl-N-methylethanolamine + S-Adenosyl-homocysteine + H+  (cytosol)
   Genes: mdn:JT25_010045

9. S-Adenosyl-L-Methionine:Phosphatidyl-N-Dimethylethanolamine N-Methyltransferase (rxn32753_c), EC 2.1.1.71
   Phosphatidyl-N-dimethylethanolamine + S-Adenosyl-L-methionine <=> Lecithin + S-Adenosyl-homocysteine + H+  (cytosol)
   Genes: mdn:JT25_010045

10. Phosphatidyl-N-Methylethanolamine N-Methyltransferase (rxn33063_c), EC 2.1.1.71
   S-Adenosyl-L-methionine + Phosphatidyl-N-methylethanolamine <=> S-Adenosyl-homocysteine + H+ + Phosphatidyl-N-dimethylethanolamine  (cytosol)
   Genes: mdn:JT25_010045

11. CTP:phosphatidate cytidyltransferase (rxn06043_c), EC 2.7.7.41
   CTP + 1,2-diacyl-sn-glycerol 3-phosphate <=> CDP-diacylglycerol + PPi  (cytosol)
   Genes: lde:LDBND_1283